Pyrimidine metabolism in Fibrobacter succinogenes subsp. succinogenes S85
Subsystem of KBase model GCF_000146505.1, a genome-scale metabolic model of Fibrobacter succinogenes subsp. succinogenes S85. It holds 30 reactions and 32 genes.
The model file names no subsystems; reactions are grouped by the subsystem or pathway that their identifiers have in BiGG, VMH, KEGG or MetaCyc, so a group may be only a fragment of its pathway.

1. ATP:CMP phosphotransferase (rxn00364_c0), EC 2.7.4.14, 2.7.4.25
   ATP + CMP + H+ ⇌ ADP + CDP  (cytosol)
   Genes: FSU_RS05650
   KEGG R00512

2. ATP:CDP phosphotransferase (rxn00409_c0), EC 2.7.4.6
   ATP + CDP ⇌ ADP + CTP  (cytosol)
   Genes: FSU_RS14500
   KEGG R00570

3. 2'-Deoxyuridine 5'-triphosphate:oxydized-thioredoxin 2'-oxidoreductase (rxn05235_c0), EC 1.17.4.2
   CTP + trdrd → H2O + dCTP + trdox  (cytosol)
   Genes: FSU_RS02335
   KEGG R02022

4. ATP:dCDP phosphotransferase (rxn01673_c0), EC 2.7.4.6
   ATP + dCDP ⇌ ADP + dCTP  (cytosol)
   Genes: FSU_RS14500
   KEGG R02326

5. NADPH:oxidized-thioredoxin oxidoreductase (rxn05289_c0), EC 1.6.4.5, 1.8.1.9
   NADPH + H+ + trdox ⇌ NADP + trdrd  (cytosol)
   Genes: FSU_RS03090
   KEGG R02016

6. 2'-Deoxyuridine 5'-triphosphate:oxydized-thioredoxin 2'-oxidoreductase (rxn05236_c0), EC 1.17.4.2
   UTP + trdrd → H2O + dUTP + trdox  (cytosol)
   Genes: FSU_RS02335
   KEGG R02023

7. ATP:dUDP phosphotransferase (rxn01678_c0), EC 2.7.4.6
   ATP + dUDP ⇌ ADP + dUTP  (cytosol)
   Genes: FSU_RS14500
   KEGG R02331

8. dUTP nucleotidohydrolase (rxn01519_c0), EC 3.6.1.19, 3.6.1.23
   H2O + dUTP → PPi + 2 H+ + dUMP  (cytosol)
   Genes: FSU_RS01905
   KEGG R02100

9. 2'-Deoxyuridine 5'-monophosphate phosphohydrolase (rxn01521_c0), EC 3.1.3.5
   H2O + dUMP → Phosphate + Deoxyuridine  (cytosol)
   Genes: FSU_RS00535 or FSU_RS03695
   KEGG R02102

10. 5,10-Methylenetetrahydrofolate:dUMP C-methyltransferase (rxn01520_c0), EC 2.1.1.45
   5-10-Methylenetetrahydrofolate + dUMP → dTMP + Dihydrofolate  (cytosol)
   Genes: FSU_RS14600
   KEGG R02101

11. Thymidylate 5'-phosphohydrolase (rxn01145_c0), EC 3.1.3.35, 3.1.3.5
   H2O + dTMP → Phosphate + Thymidine  (cytosol)
   Genes: FSU_RS00535
   KEGG R01569

12. ATP:dTMP phosphotransferase (rxn01513_c0), EC 2.7.4.12, 2.7.4.13, 2.7.4.9
   ATP + H+ + dTMP ⇌ ADP + dTDP  (cytosol)
   Genes: FSU_RS09210 and FSU_RS09830
   KEGG R02094

13. ATP:dTDP phosphotransferase (rxn01512_c0), EC 2.7.4.6
   ATP + dTDP ⇌ ADP + TTP  (cytosol)
   Genes: FSU_RS14500
   KEGG R02093

14. UTP:ammonia ligase(ADP-forming) (rxn00410_c0), EC 6.3.4.2
   ATP + NH3 + UTP ⇌ ADP + Phosphate + CTP + 2 H+  (cytosol)
   Genes: FSU_RS11030
   KEGG R00571

15. ATP:dCMP phosphotransferase (rxn01219_c0), EC 2.7.4.14, 2.7.4.25
   ATP + H+ + dCMP ⇌ ADP + dCDP  (cytosol)
   Genes: FSU_RS05650
   KEGG R01665

16. 2'-Deoxycytidine 5'-monophosphate phosphohydrolase (rxn01218_c0), EC 3.1.3.-, 3.1.3.5
   H2O + dCMP → Phosphate + Deoxycytidine  (cytosol)
   Genes: FSU_RS00535
   KEGG R01664

17. Orotidine-5'-phosphate:diphosphate phospho-alpha-D-ribosyl-transferase (rxn01362_c0), EC 2.4.2.10
   PRPP + Orotate → PPi + H+ + Orotidylic acid  (cytosol)
   Genes: FSU_RS04210
   KEGG R01870

18. orotidine-5'-phosphate carboxy-lyase (UMP-forming) (rxn00710_c0), EC 4.1.1.23
   H+ + Orotidylic acid → CO2 + UMP  (cytosol)
   Genes: FSU_RS10180
   KEGG R00965

19. Uridine 5'-monophosphate phosphohydrolase (rxn00708_c0), EC 3.1.3.5
   H2O + UMP → Phosphate + Uridine  (cytosol)
   Genes: FSU_RS00535
   KEGG R00963

20. ATP:UMP phosphotransferase (rxn00119_c0), EC 2.7.4.14, 2.7.4.22, 2.7.4.4
   ATP + H+ + UMP → ADP + UDP  (cytosol)
   KEGG R00158

21. (S)-Dihydroorotate amidohydrolase (rxn01465_c0), EC 3.5.2.3
   H2O + S-Dihydroorotate ⇌ H+ + N-Carbamoyl-L-aspartate  (cytosol)
   Genes: FSU_RS03160 and FSU_RS07640
   KEGG R01993

22. Cytidine-5'-monophosphate phosphohydrolase (rxn00363_c0), EC 3.1.3.5, 3.1.3.91
   H2O + CMP → Phosphate + Cytidine  (cytosol)
   Genes: FSU_RS00535
   KEGG R00511

23. ITP:cytidine 5'-phosphotransferase (rxn00707_c0), EC 2.7.1.48
   ITP + Cytidine ⇌ CMP + H+ + IDP  (cytosol)
   Genes: FSU_RS05650
   KEGG R00962

24. uracil hydro-lyase (adding D-ribose 5-phosphate;pseudouridine-5'-phosphate-forming) (rxn00776_c0), EC 3.2.-.-, 4.2.1.70
   Uracil + ribose-5-phosphate → H2O + Pseudouridine 5'-phosphate  (cytosol)
   Genes: (FSU_RS13520 and FSU_RS05275) or (FSU_RS03815 and FSU_RS02090 and FSU_RS14870 and FSU_RS12895 and FSU_RS03260 and FSU_RS01855 and FSU_RS05195)
   KEGG R01055

25. UMP:diphosphate phospho-alpha-D-ribosyltransferase (rxn00711_c0), EC 2.4.2.9
   Uracil + PRPP → PPi + H+ + UMP  (cytosol)
   Genes: FSU_RS03170
   KEGG R00966

26. P1,P4-bis(5'-uridyl)-tetraphosphate uridylohydrolase (rxn00714_c0), EC 3.6.1.17
   H2O + UppppU → UTP + H+ + UMP  (cytosol)
   Genes: FSU_RS12925
   KEGG R00969

27. UTP:L-glutamine amido-ligase (ADP-forming) (rxn00412_c0), EC 6.3.4.2
   H2O + ATP + L-Glutamine + UTP → ADP + Phosphate + L-Glutamate + CTP + 2 H+  (cytosol)
   Genes: FSU_RS11030
   KEGG R00573

28. ATP:UDP phosphotransferase (rxn00117_c0), EC 2.7.4.6
   ATP + UDP ⇌ ADP + UTP  (cytosol)
   Genes: FSU_RS14500
   KEGG R00156

29. hydrogen-carbonate:L-glutamine amido-ligase (ADP-forming, carbamate-phosphorylating) (rxn00414_c0), EC 6.3.5.5
   H2O + 2 ATP + L-Glutamine + H2CO3 → 2 ADP + Phosphate + L-Glutamate + 2 H+ + Carbamoylphosphate  (cytosol)
   Genes: FSU_RS00955 and FSU_RS00960 and FSU_RS05975 and FSU_RS15295 and FSU_RS06080
   KEGG R00575

30. Carbamoyl-phosphate:L-aspartate carbamoyltransferase (rxn01018_c0), EC 2.1.3.2
   L-Aspartate + Carbamoylphosphate → Phosphate + H+ + N-Carbamoyl-L-aspartate  (cytosol)
   Genes: FSU_RS03165
   KEGG R01397